L-arginine degradation I (arginase pathway) in an organism or community that the file does not name
Subsystem of Andres (Talon-Jost/SynCom), a genome-scale metabolic model of an organism or community that the file does not name. It holds 9 reactions and 12 genes.

reaction | equation | compartment | EC | gene rule | PMID
rxn00394_c0: L-Arginine amidinohydrolase | H2O + L-Arginine => Urea + Ornithine | cytosol | 3.5.3.1 | - | -
rxn00467_c0: L-Ornithine:2-oxo-acid aminotransferase | 2-Oxoglutarate + Ornithine <=> L-Glutamate + L-Glutamate5-semialdehyde | cytosol | 2.6.1.13 | gnl_DSMZ_unitig_0_quiver_consensus_242354_243622 | -
rxn00183_c0: L-Glutamate 5-semialdehyde:NAD+ oxidoreductase | H2O + NAD + L-Glutamate5-semialdehyde => 2 H+ + NADH + L-Glutamate | cytosol | 1.2.1.88, 1.5.1.12 | gnl_DSMZ_unitig_0_quiver_consensus_1266793_1265372 or gnl_DSMZ_unitig_0_quiver_consensus_1271596_1270181 or gnl_DSMZ_unitig_0_quiver_consensus_240730_242166 or gnl_DSMZ_unitig_0_quiver_consensus_3474543_3475964 or gnl_DSMZ_unitig_0_quiver_consensus_3929091_3930473 or gnl_DSMZ_unitig_0_quiver_consensus_398736_397288 or gnl_DSMZ_unitig_0_quiver_consensus_4062040_4060589 or gnl_DSMZ_unitig_0_quiver_consensus_4339098_4340540 or gnl_DSMZ_unitig_0_quiver_consensus_5575875_5574460 or gnl_DSMZ_unitig_0_quiver_consensus_582488_578565 or gnl_DSMZ_unitig_0_quiver_consensus_6529508_6530965 | -
rxn00468_c0: L-ornithine:2-oxoglutarate aminotransferase | 2-Oxoglutarate + Ornithine => H2O + H+ + L-Glutamate + 3,4-Dihydro-2H-Pyrrole-2-carboxylate | cytosol | 2.6.1.13 | gnl_DSMZ_unitig_0_quiver_consensus_242354_243622 | -
rxn00503_c0: (S)-1-pyrroline-5-carboxylate:NAD+ oxidoreductase | 2 H2O + NAD + 1-Pyrroline-5-carboxylate => H+ + NADH + L-Glutamate | cytosol | 1.2.1.88, 1.5.1.12 | gnl_DSMZ_unitig_0_quiver_consensus_1266793_1265372 or gnl_DSMZ_unitig_0_quiver_consensus_1271596_1270181 or gnl_DSMZ_unitig_0_quiver_consensus_240730_242166 or gnl_DSMZ_unitig_0_quiver_consensus_3474543_3475964 or gnl_DSMZ_unitig_0_quiver_consensus_3929091_3930473 or gnl_DSMZ_unitig_0_quiver_consensus_398736_397288 or gnl_DSMZ_unitig_0_quiver_consensus_4062040_4060589 or gnl_DSMZ_unitig_0_quiver_consensus_4339098_4340540 or gnl_DSMZ_unitig_0_quiver_consensus_5575875_5574460 or gnl_DSMZ_unitig_0_quiver_consensus_582488_578565 or gnl_DSMZ_unitig_0_quiver_consensus_6529508_6530965 | -
rxn00504_c0: (S)-1-pyrroline-5-carboxylate:NADP+ oxidoreductase | 2 H2O + NADP + 1-Pyrroline-5-carboxylate => H+ + L-Glutamate + NADPH | cytosol | 1.2.1.88, 1.5.1.12 | gnl_DSMZ_unitig_0_quiver_consensus_1266793_1265372 or gnl_DSMZ_unitig_0_quiver_consensus_1271596_1270181 or gnl_DSMZ_unitig_0_quiver_consensus_240730_242166 or gnl_DSMZ_unitig_0_quiver_consensus_3474543_3475964 or gnl_DSMZ_unitig_0_quiver_consensus_3929091_3930473 or gnl_DSMZ_unitig_0_quiver_consensus_398736_397288 or gnl_DSMZ_unitig_0_quiver_consensus_4062040_4060589 or gnl_DSMZ_unitig_0_quiver_consensus_4339098_4340540 or gnl_DSMZ_unitig_0_quiver_consensus_5575875_5574460 or gnl_DSMZ_unitig_0_quiver_consensus_582488_578565 or gnl_DSMZ_unitig_0_quiver_consensus_6529508_6530965 | -
rxn03071_c0: L-1-Pyrroline-3-hydroxy-5-carboxylate:NAD+ oxidoreductase | 2 H2O + NAD + 3-Hydroxy-L-1-pyrroline-5-carboxylate <=> H+ + NADH + 4-Hydroxy-L-glutamate | cytosol | 1.2.1.88, 1.5.1.12 | gnl_DSMZ_unitig_0_quiver_consensus_1266793_1265372 or gnl_DSMZ_unitig_0_quiver_consensus_1271596_1270181 or gnl_DSMZ_unitig_0_quiver_consensus_240730_242166 or gnl_DSMZ_unitig_0_quiver_consensus_3474543_3475964 or gnl_DSMZ_unitig_0_quiver_consensus_3929091_3930473 or gnl_DSMZ_unitig_0_quiver_consensus_398736_397288 or gnl_DSMZ_unitig_0_quiver_consensus_4062040_4060589 or gnl_DSMZ_unitig_0_quiver_consensus_4339098_4340540 or gnl_DSMZ_unitig_0_quiver_consensus_5575875_5574460 or gnl_DSMZ_unitig_0_quiver_consensus_582488_578565 or gnl_DSMZ_unitig_0_quiver_consensus_6529508_6530965 | -
rxn03072_c0: L-1-Pyrroline-3-hydroxy-5-carboxylate:NADP+ oxidoreductase | 2 H2O + NADP + 3-Hydroxy-L-1-pyrroline-5-carboxylate <=> H+ + NADPH + 4-Hydroxy-L-glutamate | cytosol | 1.2.1.88, 1.5.1.12 | gnl_DSMZ_unitig_0_quiver_consensus_1266793_1265372 or gnl_DSMZ_unitig_0_quiver_consensus_1271596_1270181 or gnl_DSMZ_unitig_0_quiver_consensus_240730_242166 or gnl_DSMZ_unitig_0_quiver_consensus_3474543_3475964 or gnl_DSMZ_unitig_0_quiver_consensus_3929091_3930473 or gnl_DSMZ_unitig_0_quiver_consensus_398736_397288 or gnl_DSMZ_unitig_0_quiver_consensus_4062040_4060589 or gnl_DSMZ_unitig_0_quiver_consensus_4339098_4340540 or gnl_DSMZ_unitig_0_quiver_consensus_5575875_5574460 or gnl_DSMZ_unitig_0_quiver_consensus_582488_578565 or gnl_DSMZ_unitig_0_quiver_consensus_6529508_6530965 | -
rxn03424_c0: L-erythro-4-Hydroxyglutamate:NAD+ oxidoreductase | 2 H+ + NADH + 4-Hydroxy-L-glutamate <=> H2O + NAD + L-4-Hydroxyglutamatesemialdehyde | cytosol | 1.5.5.2 | gnl_DSMZ_unitig_0_quiver_consensus_1266793_1265372 or gnl_DSMZ_unitig_0_quiver_consensus_1271596_1270181 or gnl_DSMZ_unitig_0_quiver_consensus_240730_242166 or gnl_DSMZ_unitig_0_quiver_consensus_3474543_3475964 or gnl_DSMZ_unitig_0_quiver_consensus_3929091_3930473 or gnl_DSMZ_unitig_0_quiver_consensus_398736_397288 or gnl_DSMZ_unitig_0_quiver_consensus_4062040_4060589 or gnl_DSMZ_unitig_0_quiver_consensus_4339098_4340540 or gnl_DSMZ_unitig_0_quiver_consensus_5575875_5574460 or gnl_DSMZ_unitig_0_quiver_consensus_582488_578565 or gnl_DSMZ_unitig_0_quiver_consensus_6529508_6530965 | -

Genes: gnl_DSMZ_unitig_0_quiver_consensus_1266793_1265372, gnl_DSMZ_unitig_0_quiver_consensus_1271596_1270181, gnl_DSMZ_unitig_0_quiver_consensus_240730_242166, gnl_DSMZ_unitig_0_quiver_consensus_3474543_3475964, gnl_DSMZ_unitig_0_quiver_consensus_3929091_3930473, gnl_DSMZ_unitig_0_quiver_consensus_398736_397288, gnl_DSMZ_unitig_0_quiver_consensus_4062040_4060589, gnl_DSMZ_unitig_0_quiver_consensus_4339098_4340540, gnl_DSMZ_unitig_0_quiver_consensus_5575875_5574460, gnl_DSMZ_unitig_0_quiver_consensus_582488_578565, gnl_DSMZ_unitig_0_quiver_consensus_6529508_6530965, gnl_DSMZ_unitig_0_quiver_consensus_242354_243622